Purine metabolism - Leptospira interrogans serovar Linhai
KEGG pathway lis00230
Organism: Leptospira interrogans serovar Linhai (Prokaryotes > Bacteria > Spirochaetota > Leptospira)
Derived from the reference map by orthology, which does not show that the pathway is active here.
Class: Metabolism > Nucleotide metabolism

De novo purine biosynthesis, PRPP + glutamine => IMP (module M00048, complete in this genome)
(1) 5-Phospho-alpha-D-ribose 1-diphosphate + L-Glutamine => 5-Phosphoribosylamine. 5-Phosphoribosylamine + Diphosphate + L-Glutamate <=> L-Glutamine + 5-Phospho-alpha-D-ribose 1-diphosphate + H2O (R01072, EC 2.4.2.14). Catalysed by amidophosphoribosyltransferase: purF (LIL_13359).
(2) 5-Phosphoribosylamine => 5'-Phosphoribosylglycinamide. ATP + 5-Phosphoribosylamine + Glycine <=> ADP + Orthophosphate + 5'-Phosphoribosylglycinamide (R04144, EC 6.3.4.13). Catalysed by phosphoribosylamine---glycine ligase: purD (LIL_10478).
(3) 5'-Phosphoribosylglycinamide => 5'-Phosphoribosyl-N-formylglycinamide. 10-Formyltetrahydrofolate + 5'-Phosphoribosylglycinamide <=> Tetrahydrofolate + 5'-Phosphoribosyl-N-formylglycinamide (R04325, EC 2.1.2.2). Catalysed by phosphoribosylglycinamide formyltransferase 1: purN (LIL_11778). Alternatively: Formate + ATP + 5'-Phosphoribosylglycinamide <=> ADP + Orthophosphate + 5'-Phosphoribosyl-N-formylglycinamide (R06974, EC 6.3.1.21). Catalysed by phosphoribosylglycinamide formyltransferase 2: purT (LIL_13517).
(4) 5'-Phosphoribosyl-N-formylglycinamide => 2-(Formamido)-N1-(5'-phosphoribosyl)acetamidine. ATP + 5'-Phosphoribosyl-N-formylglycinamide + L-Glutamine + H2O <=> ADP + Orthophosphate + 2-(Formamido)-N1-(5'-phosphoribosyl)acetamidine + L-Glutamate (R04463, EC 6.3.5.3). Catalysed by phosphoribosylformylglycinamidine synthase subunit PurS: purS (LIL_10691); phosphoribosylformylglycinamidine synthase subunit PurQ / glutaminase: purL1 (LIL_10692); phosphoribosylformylglycinamidine synthase subunit PurL: purL2 (LIL_11220).
(5) 2-(Formamido)-N1-(5'-phosphoribosyl)acetamidine => Aminoimidazole ribotide. ATP + 2-(Formamido)-N1-(5'-phosphoribosyl)acetamidine <=> ADP + Orthophosphate + Aminoimidazole ribotide (R04208, EC 6.3.3.1). Catalysed by phosphoribosylformylglycinamidine cyclo-ligase: purM (LIL_12507).
(6) Aminoimidazole ribotide => 5-Carboxyamino-1-(5-phospho-D-ribosyl)imidazole. ATP + Aminoimidazole ribotide + HCO3- <=> ADP + Orthophosphate + 5-Carboxyamino-1-(5-phospho-D-ribosyl)imidazole (R07404, EC 6.3.4.18). Catalysed by 5-(carboxyamino)imidazole ribonucleotide synthase: purK (LIL_12420).
(7) 5-Carboxyamino-1-(5-phospho-D-ribosyl)imidazole <=> 1-(5-Phospho-D-ribosyl)-5-amino-4-imidazolecarboxylate (R07405, EC 5.4.99.18). Catalysed by 5-(carboxyamino)imidazole ribonucleotide mutase: purE (LIL_12419).
(8) 1-(5-Phospho-D-ribosyl)-5-amino-4-imidazolecarboxylate <=> 1-(5'-Phosphoribosyl)-5-amino-4-(N-succinocarboxamide)-imidazole. ATP + 1-(5-Phospho-D-ribosyl)-5-amino-4-imidazolecarboxylate + L-Aspartate <=> ADP + Orthophosphate + 1-(5'-Phosphoribosyl)-5-amino-4-(N-succinocarboxamide)-imidazole (R04591, EC 6.3.2.6). Catalysed by phosphoribosylaminoimidazole-succinocarboxamide synthase: purC (LIL_10690).
(9) 1-(5'-Phosphoribosyl)-5-amino-4-(N-succinocarboxamide)-imidazole <=> 1-(5'-Phosphoribosyl)-5-amino-4-imidazolecarboxamide. 1-(5'-Phosphoribosyl)-5-amino-4-(N-succinocarboxamide)-imidazole <=> Fumarate + 1-(5'-Phosphoribosyl)-5-amino-4-imidazolecarboxamide (R04559, EC 4.3.2.2). Catalysed by adenylosuccinate lyase: purB (LIL_12615).
(10) 1-(5'-Phosphoribosyl)-5-amino-4-imidazolecarboxamide => 1-(5'-Phosphoribosyl)-5-formamido-4-imidazolecarboxamide. 10-Formyltetrahydrofolate + 1-(5'-Phosphoribosyl)-5-amino-4-imidazolecarboxamide <=> Tetrahydrofolate + 1-(5'-Phosphoribosyl)-5-formamido-4-imidazolecarboxamide (R04560, EC 2.1.2.3). Catalysed by phosphoribosylaminoimidazolecarboxamide formyltransferase / IMP cyclohydrolase: purH (LIL_11777).
(11) 1-(5'-Phosphoribosyl)-5-formamido-4-imidazolecarboxamide <=> IMP. IMP + H2O <=> 1-(5'-Phosphoribosyl)-5-formamido-4-imidazolecarboxamide (R01127, EC 3.5.4.10). Catalysed by phosphoribosylaminoimidazolecarboxamide formyltransferase / IMP cyclohydrolase: purH.

Guanine ribonucleotide biosynthesis, IMP => GDP,GTP (module M00050, complete in this genome)
(1) IMP => Xanthosine 5'-phosphate. IMP + NAD+ + H2O <=> Xanthosine 5'-phosphate + NADH + H+ (R01130, EC 1.1.1.205). Catalysed by IMP dehydrogenase: LIL_12040.
(2) Xanthosine 5'-phosphate => GMP. ATP + Xanthosine 5'-phosphate + Ammonia <=> AMP + Diphosphate + GMP (R01230, EC 6.3.5.2). Catalysed by GMP synthase (glutamine-hydrolysing): guaA1 (LIL_11954). Alternatively: ATP + Xanthosine 5'-phosphate + L-Glutamine + H2O <=> AMP + Diphosphate + GMP + L-Glutamate (R01231, EC 6.3.5.2). Catalysed by GMP synthase (glutamine-hydrolysing): guaA1.
(3) GMP <=> GDP. ATP + GMP <=> ADP + GDP (R00332, EC 2.7.4.8). Catalysed by guanylate kinase: gmk (LIL_11505).
(4) GDP <=> GTP. ATP + GDP <=> ADP + GTP (R00330, EC 2.7.4.6). Catalysed by nucleoside-diphosphate kinase: ndk (LIL_13428).

Adenine ribonucleotide biosynthesis, IMP => ADP,ATP (module M00049, complete in this genome)
(1) IMP => N6-(1,2-Dicarboxyethyl)-AMP. GTP + IMP + L-Aspartate <=> GDP + Orthophosphate + N6-(1,2-Dicarboxyethyl)-AMP (R01135, EC 6.3.4.4). Catalysed by adenylosuccinate synthase: purA (LIL_11048).
(2) N6-(1,2-Dicarboxyethyl)-AMP => AMP. N6-(1,2-Dicarboxyethyl)-AMP <=> Fumarate + AMP (R01083, EC 4.3.2.2). Catalysed by adenylosuccinate lyase: purB.
(3) AMP <=> ADP. ATP + AMP <=> 2 ADP (R00127, EC 2.7.4.3). Catalysed by adenylate kinase: adk (LIL_12946).
(4) ADP <=> ATP. ATP + NDP <=> ADP + Nucleoside triphosphate (R00331, EC 2.7.4.6). Catalysed by nucleoside-diphosphate kinase: ndk.

Deoxyribonucleotide biosynthesis, ADP/GDP/CDP/UDP => dATP/dGTP/dCTP/dUTP (module M00053, partly present)
(1) ADP => dADP. dADP + Thioredoxin disulfide + H2O <=> Thioredoxin + ADP (R02017, EC 1.17.4.1). Catalysed by ribonucleoside-diphosphate reductase alpha chain: nrdA (LIL_11707).
(2) dADP <=> dATP. ATP + dADP <=> ADP + dATP (R01137, EC 2.7.4.6). Catalysed by nucleoside-diphosphate kinase: ndk.
(3) New starting compound: GDP => dGDP. dGDP + Thioredoxin disulfide + H2O <=> GDP + Thioredoxin (R02019, EC 1.17.4.1). Catalysed by ribonucleoside-diphosphate reductase alpha chain: nrdA.
(4) dGDP <=> dGTP. ATP + dGDP <=> ADP + dGTP (R01857, EC 2.7.4.6). Catalysed by nucleoside-diphosphate kinase: ndk.
(5) New starting compound: CDP => dCDP. dCDP + Thioredoxin disulfide + H2O <=> Thioredoxin + CDP (R02024, EC 1.17.4.1). Catalysed by ribonucleoside-diphosphate reductase alpha chain: nrdA.
(6) dCDP => dCTP. ATP + dCDP <=> ADP + dCTP (R02326, EC 2.7.4.6). Catalysed by nucleoside-diphosphate kinase: ndk.
(7) New starting compound: UDP => dUDP. dUDP + Thioredoxin disulfide + H2O <=> Thioredoxin + UDP (R02018, EC 1.17.4.1). Catalysed by ribonucleoside-diphosphate reductase alpha chain: nrdA.
(8) dUDP => dUTP. ATP + dUDP <=> ADP + dUTP (R02331, EC 2.7.4.6). Catalysed by nucleoside-diphosphate kinase: ndk.

Adenine ribonucleotide degradation, AMP => Urate (module M00958, partly present)
(1) AMP => IMP. Reaction R00181. No gene is listed for this step.
(2) IMP => Inosine. IMP + H2O <=> Inosine + Orthophosphate (R01126, EC 3.1.3.5). Catalysed by 5'/3'-nucleotidase: surE (LIL_13198).
(3) From the substrate of step 1: AMP => Adenosine. AMP + H2O <=> Adenosine + Orthophosphate (R00183, EC 3.1.3.5). Catalysed by 5'/3'-nucleotidase: surE.
(4) Adenosine => Inosine. Adenosine + H2O <=> Inosine + Ammonia (R01560, EC 3.5.4.4). Catalysed by purine-nucleoside/S-methyl-5'-thioadenosine phosphorylase / adenosine deaminase: LIL_11894.
(5) Inosine <=> Hypoxanthine. Inosine + Orthophosphate <=> Hypoxanthine + alpha-D-Ribose 1-phosphate (R01863, EC 2.4.2.1). Catalysed by purine-nucleoside/S-methyl-5'-thioadenosine phosphorylase / adenosine deaminase: LIL_11894; purine/pyrimidine-nucleoside phosphorylase: LIL_12770.
(6) Hypoxanthine => Xanthine. Reaction R01768 or R01769. No gene is listed for this step.
(7) Xanthine => Urate. Reaction R02103 or R02107. No gene is listed for this step.

Guanine ribonucleotide degradation, GMP => Urate (module M00959, partly present)
(1) GMP => Guanosine. GMP + H2O <=> Guanosine + Orthophosphate (R01227, EC 3.1.3.5). Catalysed by 5'/3'-nucleotidase: surE.
(2) Guanosine <=> Guanine. Guanosine + Orthophosphate <=> Guanine + alpha-D-Ribose 1-phosphate (R02147, EC 2.4.2.1). Catalysed by purine-nucleoside/S-methyl-5'-thioadenosine phosphorylase / adenosine deaminase: LIL_11894; purine/pyrimidine-nucleoside phosphorylase: LIL_12770.
(3) Guanine => Xanthine. Reaction R01676. No gene is listed for this step.
(4) Xanthine => Urate. Reaction R02103 or R02107. No gene is listed for this step.

Further reactions
- D-Ribose 5-phosphate => 5-Phospho-alpha-D-ribose 1-diphosphate. ATP + D-Ribose 5-phosphate <=> AMP + 5-Phospho-alpha-D-ribose 1-diphosphate (R01049, EC 2.7.6.1). Catalysed by ribose-phosphate pyrophosphokinase: prsA (LIL_10431).
- 1-(5'-Phosphoribosyl)-5-amino-4-imidazolecarboxamide <=> 5-Amino-4-imidazolecarboxyamide. 1-(5'-Phosphoribosyl)-5-amino-4-imidazolecarboxamide + Diphosphate <=> 5-Amino-4-imidazolecarboxyamide + 5-Phospho-alpha-D-ribose 1-diphosphate (R04378, EC 2.4.2.7). Catalysed by adenine phosphoribosyltransferase: apt (LIL_20153).
- Hypoxanthine => IMP. IMP + Diphosphate <=> Hypoxanthine + 5-Phospho-alpha-D-ribose 1-diphosphate (R01132, EC 2.4.2.8). Catalysed by hypoxanthine phosphoribosyltransferase: hpt (LIL_13542).
- dAMP <=> dADP. ATP + dAMP <=> ADP + dADP (R01547, EC 2.7.4.3). Catalysed by adenylate kinase: adk.
- dAMP <=> Deoxyadenosine. dAMP + H2O <=> Deoxyadenosine + Orthophosphate (R02088, EC 3.1.3.5). Catalysed by 5'/3'-nucleotidase: surE.
- AMP <=> Adenine. AMP + Diphosphate <=> Adenine + 5-Phospho-alpha-D-ribose 1-diphosphate (R00190, EC 2.4.2.7). Catalysed by adenine phosphoribosyltransferase: apt.
- Adenosine <=> Adenine. Adenosine + Orthophosphate <=> Adenine + alpha-D-Ribose 1-phosphate (R01561, EC 2.4.2.1). Catalysed by purine-nucleoside/S-methyl-5'-thioadenosine phosphorylase / adenosine deaminase: LIL_11894; purine/pyrimidine-nucleoside phosphorylase: LIL_12770.
- Xanthine => Xanthosine 5'-phosphate. Xanthosine 5'-phosphate + Diphosphate <=> Xanthine + 5-Phospho-alpha-D-ribose 1-diphosphate (R02142, EC 2.4.2.8). Catalysed by hypoxanthine phosphoribosyltransferase: hpt.
- Xanthosine 5'-phosphate => Xanthosine. Xanthosine 5'-phosphate + H2O <=> Xanthosine + Orthophosphate (R02719, EC 3.1.3.5). Catalysed by 5'/3'-nucleotidase: surE.
- Xanthosine <=> Xanthine. Xanthosine + Orthophosphate <=> Xanthine + alpha-D-Ribose 1-phosphate (R02297, EC 2.4.2.1). Catalysed by purine/pyrimidine-nucleoside phosphorylase: LIL_12770.
- ADP => P1,P4-Bis(5'-adenosyl)tetraphosphate. ADP + ATP <=> Orthophosphate + P1,P4-Bis(5'-adenosyl)tetraphosphate (R00126, EC 2.7.7.53). Catalysed by ATP adenylyltransferase: hit2 (LIL_11993).
- ATP => AMP. ATP + H2O <=> AMP + Diphosphate (R00087, EC 3.6.1.9). Catalysed by nucleoside triphosphate diphosphatase: mazG (LIL_13335).
- ATP => 3',5'-Cyclic AMP. ATP <=> 3',5'-Cyclic AMP + Diphosphate (R00089, EC 4.6.1.1). Catalysed by adenylate cyclase: cyaA7 (LIL_11468), cyaA9 (LIL_12535), cyaA14 (LIL_13182), cyaA6 (LIL_11323), cyaA18 (LIL_20105), cyaA4 (LIL_11115), cyaA8 (LIL_11558), cyaA12 (LIL_12756), cyaA11 (LIL_12730), cyaA3 (LIL_11016), LIL_13298, cyaA13 (LIL_13115), cyaA17 (LIL_20086), LIL_10946, cyaA2 (LIL_10245), cyaA1 (LIL_10025).
- Guanine => GMP. GMP + Diphosphate <=> Guanine + 5-Phospho-alpha-D-ribose 1-diphosphate (R01229, EC 2.4.2.8). Catalysed by hypoxanthine phosphoribosyltransferase: hpt.
- dGTP => dGMP. dGTP + H2O <=> dGMP + Diphosphate (R01855, EC 3.6.1.-). Catalysed by XTP/dITP diphosphohydrolase: LIL_10555.
- dGMP <=> Deoxyguanosine. dGMP + H2O <=> Deoxyguanosine + Orthophosphate (R01968, EC 3.1.3.5). Catalysed by 5'/3'-nucleotidase: surE.
- dGMP <=> dGDP. ATP + dGMP <=> ADP + dGDP (R02090, EC 2.7.4.8). Catalysed by guanylate kinase: gmk.
- N6-Succino-2-amino-2'-deoxyadenylate => dZMP. N6-Succino-2-amino-2'-deoxyadenylate <=> dZMP + Fumarate (R12851, EC 4.3.2.2). Catalysed by adenylosuccinate lyase: purB.
- dZMP => dZDP. dZMP + ATP <=> dZDP + ADP (R12852, EC 2.7.4.8). Catalysed by guanylate kinase: gmk.
- dZDP => dZTP. dZDP + ATP <=> dZTP + ADP (R12853, EC 2.7.4.6). Catalysed by nucleoside-diphosphate kinase: ndk.
- dGTP => Deoxyguanosine. dGTP + H2O <=> Deoxyguanosine + Triphosphate (R01856, EC 3.1.5.1). Catalysed by dGTPase: dgt (LIL_11785).
- GTP => GMP. GTP + H2O <=> GMP + Diphosphate (R00426, EC 3.6.1.9). Catalysed by nucleoside triphosphate diphosphatase: mazG.
- GTP => Guanosine 3'-diphosphate 5'-triphosphate. ATP + GTP <=> AMP + Guanosine 3'-diphosphate 5'-triphosphate (R00429, EC 2.7.6.5). Catalysed by GTP diphosphokinase / guanosine-3',5'-bis(diphosphate) 3'-diphosphatase: spoT (LIL_12619).
- Guanosine 3'-diphosphate 5'-triphosphate <=> Guanosine 3',5'-bis(diphosphate). Guanosine 3'-diphosphate 5'-triphosphate + H2O <=> Guanosine 3',5'-bis(diphosphate) + Orthophosphate (R03409, EC 3.6.1.11, 3.6.1.40). Catalysed by exopolyphosphatase / guanosine-5'-triphosphate,3'-diphosphate pyrophosphatase: ppx (LIL_11383).
- Guanosine 3',5'-bis(diphosphate) <=> GDP. Guanosine 3',5'-bis(diphosphate) + H2O <=> GDP + Diphosphate (R00336, EC 3.1.7.2). Catalysed by GTP diphosphokinase / guanosine-3',5'-bis(diphosphate) 3'-diphosphatase: spoT.
- GTP => 3',5'-Cyclic GMP. GTP <=> 3',5'-Cyclic GMP + Diphosphate (R00434, EC 4.6.1.1). Catalysed by adenylate cyclase: cyaA7, cyaA9, cyaA14, cyaA6, cyaA18, cyaA4, cyaA8, cyaA12, cyaA11, cyaA3, LIL_13298, cyaA13, cyaA17, LIL_10946, cyaA2, cyaA1.
- IDP <=> ITP. ATP + IDP <=> ADP + ITP (R00722, EC 2.7.4.6). Catalysed by nucleoside-diphosphate kinase: ndk.
- ITP => IMP. ITP + H2O <=> IMP + Diphosphate (R00720, EC 3.6.1.66). Catalysed by XTP/dITP diphosphohydrolase: LIL_10555; nucleoside triphosphate diphosphatase: mazG.
- ADP-ribose => D-Ribose 5-phosphate. ADP-ribose + H2O <=> AMP + D-Ribose 5-phosphate (R01054, EC 3.6.1.13, 3.6.1.-). Catalysed by ADP-ribose diphosphatase: LIL_11025.
- alpha-D-Ribose 1-phosphate <=> D-Ribose 5-phosphate (R01057, EC 5.4.2.2). Catalysed by phosphoglucomutase: manB2 (LIL_11890).
- XTP => Xanthosine 5'-phosphate. XTP + H2O <=> Xanthosine 5'-phosphate + Diphosphate (R02720, EC 3.6.1.66). Catalysed by XTP/dITP diphosphohydrolase: LIL_10555.
- dIDP <=> dITP. ATP + dIDP <=> ADP + dITP (R03530, EC 2.7.4.6). Catalysed by nucleoside-diphosphate kinase: ndk.
- dITP => 2'-Deoxyinosine 5'-phosphate. dITP + H2O <=> 2'-Deoxyinosine 5'-phosphate + Diphosphate (R03531, EC 3.6.1.66). Catalysed by XTP/dITP diphosphohydrolase: LIL_10555.
- 3'-AMP => Adenosine. 3'-AMP + H2O <=> Adenosine + Orthophosphate (R01562, EC 3.1.3.6). Catalysed by 5'/3'-nucleotidase: surE.
- Guanosine 3'-phosphate => Guanosine. Guanosine 3'-phosphate + H2O <=> Guanosine + Orthophosphate (R02148, EC 3.1.3.6). Catalysed by 5'/3'-nucleotidase: surE.
- Sulfate => Adenylyl sulfate. ATP + Sulfate <=> Diphosphate + Adenylyl sulfate (R00529, EC 2.7.7.4). Catalysed by sulfate adenylyltransferase subunit 1: cysN (LIL_13475); sulfate adenylyltransferase subunit 2: cysD (LIL_13476).
- Adenylyl sulfate => P1,P4-Bis(5'-adenosyl)tetraphosphate. Adenylyl sulfate + ATP <=> Sulfate + P1,P4-Bis(5'-adenosyl)tetraphosphate (R01618, EC 2.7.7.53). Catalysed by ATP adenylyltransferase: hit2.

Modules complete in this genome
- De novo purine biosynthesis, PRPP + glutamine => IMP (M00048)
- Adenine ribonucleotide biosynthesis, IMP => ADP,ATP (M00049)
- Guanine ribonucleotide biosynthesis, IMP => GDP,GTP (M00050)
- PRPP biosynthesis, ribose-5P => PRPP (M00005)
